Enterobacter-Hormaechei (paromita98/RECONSTRUCTION-OF-GENOME-SCALE-METABOLIC-MODEL): ubiquinol-10 biosynthesis (eukaryotic)
Organism: Enterobacter hormaechei
14 reactions and 4 genes.

1. S-adenosyl-L-methionine:3-hexaprenyl-4,5-dihydroxylate O-methyltransferase, EC 2.1.1.114
   S-Adenosyl-L-methionine + 3-Hexaprenyl-4,5-dihydroxybenzoate ⇌ H+ + S-Adenosyl-homocysteine + 3-Hexaprenyl-4-hydroxy-5-methoxybenzoate  (cytosol)
   Genes: NZ_CP035385_1_3244490_3245215

2. S-adenosyl-L-methionine:2-nonaprenyl-3-methyl-5-hydroxy-6-methoxy-1,4-benzoquinone 3-O-methyltransferase, EC 2.1.1.64
   S-Adenosyl-L-methionine + 3-Demethylubiquinone-9 ⇌ S-Adenosyl-homocysteine + Ubiquinone-9  (cytosol)
   Genes: NZ_CP035385_1_3244493_3245200

3. 5-demethylubiquinone-8 methyltransferase, EC 2.1.1.64
   S-Adenosyl-L-methionine + 2-Octaprenyl-3-methyl-5-hydroxy-6-methoxy-1,4-benzoquinol ⇌ H+ + S-Adenosyl-homocysteine + Ubiquinol-8  (cytosol)
   Genes: NZ_CP035385_1_3244493_3245200

4. 3-demethylubiquinone-9 3-o-methyltransferase, EC 2.1.1.64
   S-Adenosyl-L-methionine + 2-Octaprenyl-3-methyl-5-hydroxy-6-methoxy-1,4-benzoquinone ⇌ H+ + S-Adenosyl-homocysteine + Ubiquinone-8  (cytosol)
   Genes: NZ_CP035385_1_3244493_3245200

5. S-adenosyl-L-methionine:2-hexaprenyl-3-methyl-5-hydroxy-6-methoxy-1,4-benzoquinone 3-O-methyltransferase, EC 2.1.1.114
   S-Adenosyl-L-methionine + 2-Hexaprenyl-3-methyl-5-hydroxy-6-methoxy-1,4-benzoquinone ⇌ S-Adenosyl-homocysteine + Ubiquinone-6  (cytosol)
   Genes: NZ_CP035385_1_3244490_3245215

6. S-adenosyl-L-methionine:3-Polyprenyl-4,5-dihydroxylate5-O-methyltransferase, EC 2.1.1.114
   S-Adenosyl-L-methionine + 3-Polyprenyl-4,5-dihydroxybenzoate ⇌ H+ + S-Adenosyl-homocysteine + 3-Polyprenyl-4-hydroxy-5-methoxybenzoate  (cytosol)
   Genes: NZ_CP035385_1_3244490_3245215

7. R08781, EC 2.1.1.64
   S-Adenosyl-L-methionine + 2-Polyprenyl-3-methyl-5-hydroxy-6-methoxy-1,4-benzoquinone ⇌ H+ + S-Adenosyl-homocysteine + Q  (cytosol)
   Genes: NZ_CP035385_1_3244493_3245200

8. rxn03391, EC 2.1.1.201
   S-Adenosyl-L-methionine + 2-Hexaprenyl-6-methoxy-1,4-benzoquinone → H+ + S-Adenosyl-homocysteine + 2-Hexaprenyl-3-methyl-6-methoxy-1,4-benzoquinone  (cytosol)
   Genes: NZ_CP035385_1_210715_211467

9. rxn03397_c0, EC 2.1.1.201
   S-Adenosyl-L-methionine + 2-Octaprenyl-6-methoxy-1,4-benzoquinone → H+ + S-Adenosyl-homocysteine + 2-Octaprenyl-3-methyl-6-methoxy-1,4-benzoquinone  (cytosol)
   Genes: NZ_CP035385_1_210715_211467

10. rxn03894, EC 2.5.1.39
   4-Hydroxybenzoate + all-trans-Hexaprenyl diphosphate → PPi + H+ + 3-Hexaprenyl-4-hydroxybenzoate  (cytosol)
   Genes: NZ_CP035385_1_312536_313396

11. solanesyl-diphosphate:4-hydroxybenzoate nonaprenyltransferase, EC 2.5.1.39
   4-Hydroxybenzoate + Solanesyl diphosphate → PPi + H+ + Nonaprenyl-4-hydroxybenzoate  (cytosol)
   Genes: NZ_CP035385_1_312536_313396

12. 2-Octaprenyl-6-methoxy-benzoquinol methylase, EC 2.1.1.201
   S-Adenosyl-L-methionine + 2-Octaprenyl-6-methoxy-1,4-benzoquinol → H+ + S-Adenosyl-homocysteine + 2-Octaprenyl3-methyl-6-methoxy- 1,4-benzoquinol  (cytosol)
   Genes: NZ_CP035385_1_210715_211467

13. (2E,6E)-farnesyl-diphosphate:isopentenyl-diphosphate farnesyltranstransferase (adding 7 isopentenyl units), EC 2.5.1.91
   7 Isopentenyldiphosphate + Farnesyldiphosphate → 7 PPi + 7 H+ + all trans Decaprenyl diphosphate  (cytosol)

14. R08774, EC 2.1.1.201
   S-Adenosyl-L-methionine + 2-Polyprenyl-6-methoxy-1,4-benzoquinone → H+ + S-Adenosyl-homocysteine + 2-Polyprenyl-3-methyl-6-methoxy-1,4-benzoquinone  (cytosol)
   Genes: NZ_CP035385_1_210715_211467

Genes: NZ_CP035385_1_3244490_3245215, NZ_CP035385_1_210715_211467, NZ_CP035385_1_312536_313396, NZ_CP035385_1_3244493_3245200